# Metabolic pathways - Thiocystis violascens (part 5 of 7)
KEGG pathway tvi01100
Organism: Thiocystis violascens (Prokaryotes > Bacteria > other Gammaproteobacteria > Thiocystis)
Derived from the reference map by orthology, which does not show that the pathway is active here.

## Pyridoxal phosphate biosynthesis, erythrose-4P => pyridoxal-P (module M00124, partly present)
5) 2-Amino-3-oxo-4-phosphonooxybutyrate <=> 3-Amino-2-oxopropyl phosphate. 2-Amino-3-oxo-4-phosphonooxybutyrate <=> 3-Amino-2-oxopropyl phosphate + CO2 (R07406, EC 1.1.1.262). Catalysed by 4-hydroxythreonine-4-phosphate dehydrogenase: Thivi_1123.
6) 3-Amino-2-oxopropyl phosphate <=> Pyridoxine phosphate. 3-Amino-2-oxopropyl phosphate + 1-Deoxy-D-xylulose 5-phosphate <=> Pyridoxine phosphate + Orthophosphate + 2 H2O (R05838, EC 2.6.99.2). Catalysed by pyridoxine 5-phosphate synthase: Thivi_0612.
7) Pyridoxine phosphate <=> Pyridoxal phosphate. Pyridoxine phosphate + Oxygen <=> Hydrogen peroxide + Pyridoxal phosphate (R00278, EC 1.4.3.5). Catalysed by pyridoxamine 5'-phosphate oxidase: Thivi_3994.

## ADP-LDmanHep biosynthesis, sedoheptulose-7P => ADP-LDmanHep (module M00064, partly present)
1) Sedoheptulose 7-phosphate <=> D-glycero-beta-D-manno-Heptose 7-phosphate (R05645, EC 5.3.1.28). Catalysed by D-sedoheptulose 7-phosphate isomerase: Thivi_2615, Thivi_4046.
2) D-glycero-beta-D-manno-Heptose 7-phosphate <=> D-glycero-beta-D-manno-Heptose 1,7-bisphosphate. ATP + D-glycero-beta-D-manno-Heptose 7-phosphate <=> ADP + D-glycero-beta-D-manno-Heptose 1,7-bisphosphate (R05646, EC 2.7.1.167). Catalysed by D-beta-D-heptose 7-phosphate kinase / D-beta-D-heptose 1-phosphate adenosyltransferase: Thivi_2101.
3) D-glycero-beta-D-manno-Heptose 1,7-bisphosphate <=> D-glycero-beta-D-manno-Heptose 1-phosphate. D-glycero-beta-D-manno-Heptose 1,7-bisphosphate + H2O <=> D-glycero-beta-D-manno-Heptose 1-phosphate + Orthophosphate (R05647, EC 3.1.3.82). Catalysed by D-glycero-D-manno-heptose 1,7-bisphosphate phosphatase: Thivi_2830.
4) D-glycero-beta-D-manno-Heptose 1-phosphate <=> ADP-D-glycero-beta-D-manno-heptose. ATP + D-glycero-beta-D-manno-Heptose 1-phosphate <=> Diphosphate + ADP-D-glycero-beta-D-manno-heptose (R05644, EC 2.7.7.70). Catalysed by D-beta-D-heptose 7-phosphate kinase / D-beta-D-heptose 1-phosphate adenosyltransferase: Thivi_2101.
5) ADP-D-glycero-beta-D-manno-heptose <=> ADP-L-glycero-beta-D-manno-heptose. Reaction R05176. No gene is listed for this step.

## Adenine ribonucleotide degradation, AMP => Urate (module M00958, partly present)
1) AMP <=> IMP. Reaction R00181. No gene is listed for this step.
2) IMP <=> Inosine. IMP + H2O <=> Inosine + Orthophosphate (R01126, EC 3.1.3.5, 3.1.3.-). Catalysed by 5'-nucleotidase: Thivi_3962; 5'/3'-nucleotidase: Thivi_0481; 5'-nucleotidase / UDP-sugar diphosphatase: Thivi_1901; GMP/IMP 5'-nucleotidase: Thivi_2507.
3) From the substrate of step 1: AMP <=> Adenosine. AMP + H2O <=> Adenosine + Orthophosphate (R00183, EC 3.1.3.5). Catalysed by 5'-nucleotidase: Thivi_3962; 5'/3'-nucleotidase: Thivi_0481; 5'-nucleotidase / UDP-sugar diphosphatase: Thivi_1901.
4) Adenosine <=> Inosine. Adenosine + H2O <=> Inosine + Ammonia (R01560, EC 3.5.4.4). Catalysed by purine-nucleoside/S-methyl-5'-thioadenosine phosphorylase / adenosine deaminase: Thivi_3364.
5) Inosine <=> Hypoxanthine. Inosine + Orthophosphate <=> Hypoxanthine + alpha-D-Ribose 1-phosphate (R01863, EC 2.4.2.1). Catalysed by purine-nucleoside/S-methyl-5'-thioadenosine phosphorylase / adenosine deaminase: Thivi_3364; purine/pyrimidine-nucleoside phosphorylase: Thivi_2281.
6) Hypoxanthine <=> Xanthine. Reaction R01768 or R01769. No gene is listed for this step.
7) Xanthine <=> Urate. Reaction R02103 or R02107. No gene is listed for this step.

## CDP-Abe biosynthesis, Glc-1P => CDP-Abe (module M01030, partly present)
1) D-Glucose 1-phosphate <=> CDP-glucose. CTP + D-Glucose 1-phosphate <=> Diphosphate + CDP-glucose (R00956, EC 2.7.7.33). Catalysed by glucose-1-phosphate cytidylyltransferase: Thivi_0887.
2) CDP-glucose <=> CDP-4-dehydro-6-deoxy-D-glucose. CDP-glucose <=> CDP-4-dehydro-6-deoxy-D-glucose + H2O (R02426, EC 4.2.1.45). Catalysed by CDP-glucose 4,6-dehydratase: Thivi_0886.
3) CDP-4-dehydro-6-deoxy-D-glucose <=> CDP-4-dehydro-3,6-dideoxy-D-glucose. CDP-4-dehydro-3,6-dideoxy-D-glucose + NAD+ + H2O <=> CDP-4-dehydro-6-deoxy-D-glucose + NADH + H+ (R03391, EC 1.17.1.1). Catalysed by CDP-4-dehydro-6-deoxyglucose reductase, E3: Thivi_0752, Thivi_3871. Alternatively: CDP-4-dehydro-3,6-dideoxy-D-glucose + NADP+ + H2O <=> CDP-4-dehydro-6-deoxy-D-glucose + NADPH + H+ (R03392, EC 1.17.1.1). Catalysed by CDP-4-dehydro-6-deoxyglucose reductase, E3: Thivi_0752, Thivi_3871.
4) CDP-4-dehydro-3,6-dideoxy-D-glucose <=> CDP-abequose. Reaction R08711. No gene is listed for this step.

## Tyrosine biosynthesis, chorismate => HPP => tyrosine (module M00025, partly present)
1) Chorismate <=> Prephenate (R01715, EC 5.4.99.5). Catalysed by chorismate mutase / prephenate dehydratase: Thivi_2123.
2) Prephenate <=> 3-(4-Hydroxyphenyl)pyruvate. Prephenate + NAD+ <=> 3-(4-Hydroxyphenyl)pyruvate + CO2 + NADH + H+ (R01728, EC 1.3.1.12). Catalysed by prephenate dehydrogenase: Thivi_2125.
3) 3-(4-Hydroxyphenyl)pyruvate <=> L-Tyrosine. L-Tyrosine + 2-Oxoglutarate <=> 3-(4-Hydroxyphenyl)pyruvate + L-Glutamate (R00734, EC 2.6.1.1, 2.6.1.9). Catalysed by aspartate aminotransferase: Thivi_2619; histidinol-phosphate aminotransferase: Thivi_2124, Thivi_3225.

## Polyamine biosynthesis, arginine => agmatine => putrescine => spermidine (module M00133, partly present)
1) L-Arginine <=> Agmatine. L-Arginine <=> Agmatine + CO2 (R00566, EC 4.1.1.19). Catalysed by arginine decarboxylase: Thivi_2693.
2) Agmatine <=> Putrescine. Reaction R01157. No gene is listed for this step.
3) New starting compound: S-Adenosyl-L-methionine <=> S-Adenosylmethioninamine. S-Adenosyl-L-methionine + H+ <=> S-Adenosylmethioninamine + CO2 (R00178, EC 4.1.1.50). Catalysed by S-adenosylmethionine decarboxylase: Thivi_3595.
4) S-Adenosylmethioninamine + Putrescine <=> Spermidine. S-Adenosylmethioninamine + Putrescine <=> 5'-Methylthioadenosine + Spermidine (R01920, EC 2.5.1.16). Catalysed by spermidine synthase: Thivi_2915, Thivi_3471.

## C1-unit interconversion, prokaryotes (module M00140, partly present)
1) Tetrahydrofolate <=> 5,10-Methylenetetrahydrofolate. Reaction R00945 (Thivi_1030), as in step 1 of module M00346.
2) 5,10-Methylenetetrahydrofolate <=> 5,10-Methenyltetrahydrofolate. 5,10-Methylenetetrahydrofolate + NADP+ <=> 5,10-Methenyltetrahydrofolate + NADPH (R01220, EC 1.5.1.5). Catalysed by methylenetetrahydrofolate dehydrogenase (NADP+) / methenyltetrahydrofolate cyclohydrolase: Thivi_3625.
3) 5,10-Methenyltetrahydrofolate <=> 10-Formyltetrahydrofolate. 5,10-Methenyltetrahydrofolate + H2O <=> 10-Formyltetrahydrofolate + H+ (R01655, EC 3.5.4.9). Catalysed by methylenetetrahydrofolate dehydrogenase (NADP+) / methenyltetrahydrofolate cyclohydrolase: Thivi_3625.
4) 10-Formyltetrahydrofolate <=> Tetrahydrofolate. Reaction R00943. No gene is listed for this step.

## Thiamine salvage pathway, HMP/HET => TMP (module M00899, partly present)
1) 5-(2-Hydroxyethyl)-4-methylthiazole <=> 4-Methyl-5-(2-phosphooxyethyl)thiazole. Reaction R04448. No gene is listed for this step.
2) New starting compound: 4-Amino-5-hydroxymethyl-2-methylpyrimidine <=> 4-Amino-2-methyl-5-(phosphooxymethyl)pyrimidine. ATP + 4-Amino-5-hydroxymethyl-2-methylpyrimidine <=> ADP + 4-Amino-2-methyl-5-(phosphooxymethyl)pyrimidine (R03471, EC 2.7.1.49). Catalysed by hydroxymethylpyrimidine/phosphomethylpyrimidine kinase: Thivi_3078.
3) 4-Amino-2-methyl-5-(phosphooxymethyl)pyrimidine <=> 4-Amino-5-hydroxymethyl-2-methylpyrimidine diphosphate. Reaction R04509 (Thivi_3078), as in step 7 of module M00127.
4) 4-Amino-5-hydroxymethyl-2-methylpyrimidine diphosphate + 4-Methyl-5-(2-phosphooxyethyl)thiazole <=> Thiamin monophosphate. 4-Amino-5-hydroxymethyl-2-methylpyrimidine diphosphate + 4-Methyl-5-(2-phosphooxyethyl)thiazole <=> Diphosphate + Thiamin monophosphate (R03223, EC 2.5.1.3). Catalysed by thiamine-phosphate pyrophosphorylase: Thivi_3077.

## UDP-MurNAc biosynthesis, anhMurNAc => UDP-MurNAc (module M00996, partly present)
1) 1,6-Anhydro-N-acetyl-beta-muramate <=> N-Acetylmuramic acid 6-phosphate. Reaction R12755. No gene is listed for this step.
2) N-Acetylmuramic acid 6-phosphate <=> N-Acetylmuramate. N-Acetylmuramic acid 6-phosphate + H2O <=> N-Acetylmuramate + Orthophosphate (R11785, EC 3.1.3.105). Catalysed by N-acetyl-D-muramate 6-phosphate phosphatase: Thivi_1028.
3) N-Acetylmuramate <=> N-Acetylmuramic acid alpha-1-phosphate. N-Acetylmuramate + ATP <=> N-Acetylmuramic acid alpha-1-phosphate + ADP (R11024, EC 2.7.1.221). Catalysed by N-acetylmuramate 1-kinase: Thivi_1120.
4) N-Acetylmuramic acid alpha-1-phosphate <=> UDP-N-acetylmuramate. N-Acetylmuramic acid alpha-1-phosphate + UTP <=> UDP-N-acetylmuramate + Diphosphate (R11025, EC 2.7.7.99). Catalysed by N-acetyl-alpha-D-muramate 1-phosphate uridylyltransferase: Thivi_1974.

## Methionine degradation (module M00035, partly present)
1) L-Methionine <=> S-Adenosyl-L-methionine. Orthophosphate + Diphosphate + S-Adenosyl-L-methionine <=> ATP + L-Methionine + H2O (R00177, EC 2.5.1.6). Catalysed by S-adenosylmethionine synthetase: Thivi_2350.
2) S-Adenosyl-L-methionine <=> S-Adenosyl-L-homocysteine. Reaction R04858. No gene is listed for this step.
3) S-Adenosyl-L-homocysteine <=> L-Homocysteine. S-Adenosyl-L-homocysteine + H2O <=> Adenosine + L-Homocysteine (R00192, EC 3.13.2.1). Catalysed by adenosylhomocysteinase: Thivi_3579.
4) L-Serine + L-Homocysteine <=> L-Cystathionine. Reaction R01290. No gene is listed for this step.

## Dissimilatory nitrate reduction, nitrate => ammonia (module M00530, partly present)
1) Nitrate <=> Nitrite. Nitrite + Acceptor + H2O <=> Nitrate + Reduced acceptor (R00798, EC 1.7.99.-). Catalysed by nitrate reductase (cytochrome): Thivi_4245; nitrate reductase (cytochrome), electron transfer subunit: Thivi_4242. Alternatively: 2 Ferrocytochrome + Nitrate <=> 2 Ferricytochrome + Nitrite + H2O (R03071, EC 1.9.6.1). Catalysed by nitrate reductase (cytochrome): Thivi_4245.
2) Nitrite <=> Ammonia. Reaction R00787 or R05712. No gene is listed for this step.

## Guanine ribonucleotide degradation, GMP => Urate (module M00959, partly present)
1) GMP <=> Guanosine. GMP + H2O <=> Guanosine + Orthophosphate (R01227, EC 3.1.3.5, 3.1.3.-). Catalysed by 5'-nucleotidase: Thivi_3962; 5'/3'-nucleotidase: Thivi_0481; 5'-nucleotidase / UDP-sugar diphosphatase: Thivi_1901; GMP/IMP 5'-nucleotidase: Thivi_2507.
2) Guanosine <=> Guanine. Guanosine + Orthophosphate <=> Guanine + alpha-D-Ribose 1-phosphate (R02147, EC 2.4.2.1). Catalysed by purine-nucleoside/S-methyl-5'-thioadenosine phosphorylase / adenosine deaminase: Thivi_3364; purine/pyrimidine-nucleoside phosphorylase: Thivi_2281.
3) Guanine <=> Xanthine. Reaction R01676. No gene is listed for this step.
4) Xanthine <=> Urate. Reaction R02103 or R02107. No gene is listed for this step.

## Further reactions
* 3-Oxohexanoyl-CoA <=> Butanoyl-CoA + Acetyl-CoA. Acetyl-CoA + Butanoyl-CoA <=> CoA + 3-Oxohexanoyl-CoA (R01177, EC 2.3.1.9). Catalysed by acetyl-CoA C-acetyltransferase: Thivi_3439.
* Acetoacetyl-CoA <=> Acetyl-CoA. 2 Acetyl-CoA <=> CoA + Acetoacetyl-CoA (R00238, EC 2.3.1.9). Catalysed by acetyl-CoA C-acetyltransferase: Thivi_3439.
* Propenoyl-CoA <=> Propanoyl-CoA. Propanoyl-CoA + NADP+ <=> Propenoyl-CoA + NADPH + H+ (R00919, EC 1.3.1.-). Catalysed by acrylyl-CoA reductase (NADPH): Thivi_0214.
* 4-Hydroxy-2-oxopentanoate <=> Pyruvate + Acetaldehyde. Acetaldehyde + Pyruvate <=> 4-Hydroxy-2-oxopentanoate (R00750, EC 4.1.3.39). Catalysed by 4-hydroxy 2-oxovalerate aldolase: Thivi_0520.
* 2-Oxoglutarate + Acetyl-CoA <=> (R)-2-Hydroxybutane-1,2,4-tricarboxylate. Acetyl-CoA + H2O + 2-Oxoglutarate <=> (R)-2-Hydroxybutane-1,2,4-tricarboxylate + CoA (R00271, EC 2.3.3.14). Catalysed by homocitrate synthase NifV: Thivi_4287.
* Acetoacetyl-CoA <=> (R)-3-Hydroxybutanoyl-CoA. (R)-3-Hydroxybutanoyl-CoA + NADP+ <=> Acetoacetyl-CoA + NADPH + H+ (R01977, EC 1.1.1.36). Catalysed by acetoacetyl-CoA reductase: Thivi_3435.
* 2-Oxoglutarate <=> L-Glutamate. L-Glutamate + NADP+ + H2O <=> 2-Oxoglutarate + Ammonia + NADPH + H+ (R00248, EC 1.4.1.13). Catalysed by glutamate synthase (NADPH) large chain: Thivi_2860; glutamate synthase (NADPH) small chain: Thivi_2861.
* 5'-Methylthioadenosine <=> S-Methyl-5-thio-D-ribose 1-phosphate. 5'-Methylthioadenosine + Orthophosphate <=> Adenine + S-Methyl-5-thio-D-ribose 1-phosphate (R01402, EC 2.4.2.28). Catalysed by 5'-methylthioadenosine phosphorylase: Thivi_4450; purine-nucleoside/S-methyl-5'-thioadenosine phosphorylase / adenosine deaminase: Thivi_3364.
* S-Methyl-5-thio-D-ribose 1-phosphate <=> S-Methyl-5-thio-D-ribulose 1-phosphate (R04420, EC 5.3.1.23). Catalysed by methylthioribose-1-phosphate isomerase: Thivi_3343.
* trans-Anhydromevalonate 5-phosphate <=> Isopentenyl phosphate. trans-Anhydromevalonate 5-phosphate <=> Isopentenyl phosphate + CO2 (R12895, EC 4.1.1.126). Catalysed by flavin prenyltransferase: Thivi_3617.
* D-Ribulose 1,5-bisphosphate <=> 2-Phosphoglycolate + 3-Phospho-D-glycerate. D-Ribulose 1,5-bisphosphate + Oxygen <=> 3-Phospho-D-glycerate + 2-Phosphoglycolate (R03140, EC 4.1.1.39). Catalysed by ribulose-bisphosphate carboxylase large chain: Thivi_1570, Thivi_1992, Thivi_4238; ribulose-bisphosphate carboxylase small chain: Thivi_1571.
* 2-Phosphoglycolate <=> Glycolate. 2-Phosphoglycolate + H2O <=> Glycolate + Orthophosphate (R01334, EC 3.1.3.18). Catalysed by phosphoglycolate phosphatase: Thivi_0209, Thivi_0531, Thivi_2189, Thivi_3478.
* Glycolate + Oxygen <=> Glyoxylate + Hydrogen peroxide (R00475, EC 1.1.3.15). Catalysed by glycolate dehydrogenase FAD-linked subunit: Thivi_1576; glycolate dehydrogenase FAD-binding subunit: Thivi_0674; glycolate dehydrogenase iron-sulfur subunit: Thivi_0675, Thivi_3597.
* Uridine <=> alpha-D-Ribose 1-phosphate. Uridine + Orthophosphate <=> Uracil + alpha-D-Ribose 1-phosphate (R01876, EC 2.4.2.2). Catalysed by purine/pyrimidine-nucleoside phosphorylase: Thivi_2281.
* trans-Cinnamate <=> cis-3-(3-Carboxyethenyl)-3,5-cyclohexadiene-1,2-diol. trans-Cinnamate + Oxygen + NADH + H+ <=> cis-3-(3-Carboxyethenyl)-3,5-cyclohexadiene-1,2-diol + NAD+ (R06783, EC 1.14.12.19). Catalysed by 3-phenylpropionate/trans-cinnamate dioxygenase ferredoxin component: Thivi_0845.
* Phenylacetic acid <=> Phenylacetyl-CoA. ATP + Phenylacetic acid + CoA <=> AMP + Diphosphate + Phenylacetyl-CoA (R02539, EC 6.2.1.30). Catalysed by phenylacetate-CoA ligase: Thivi_2394, Thivi_2396.
* L-Leucine <=> 4-Methyl-2-oxopentanoate. L-Leucine + 2-Oxoglutarate <=> 4-Methyl-2-oxopentanoate + L-Glutamate (R01090, EC 2.6.1.42). Catalysed by branched-chain amino acid aminotransferase: Thivi_0737.
* Oxaloacetate <=> L-Aspartate. L-Aspartate + 2-Oxoglutarate <=> Oxaloacetate + L-Glutamate (R00355, EC 2.6.1.1). Catalysed by aspartate aminotransferase: Thivi_2619.
* Coenzyme M 7-mercaptoheptanoylthreonine-phosphate heterodisulfide <=> Coenzyme B + Coenzyme M. Coenzyme B + Coenzyme M + 2 Oxidized ferredoxin <=> Coenzyme M 7-mercaptoheptanoylthreonine-phosphate heterodisulfide + 2 Reduced ferredoxin + 2 H+ (R11931, EC 1.8.7.3). Catalysed by heterodisulfide reductase subunit B2: Thivi_3111; heterodisulfide reductase subunit C2: Thivi_3112.
* Coenzyme M 7-mercaptoheptanoylthreonine-phosphate heterodisulfide <=> Coenzyme B + Coenzyme M. Coenzyme B + Coenzyme M + 2 Coenzyme F420 + 2 Reduced ferredoxin + 2 H+ <=> Coenzyme M 7-mercaptoheptanoylthreonine-phosphate heterodisulfide + 2 Reduced coenzyme F420 + 2 Oxidized ferredoxin (R11928, EC 1.8.98.4). Catalysed by heterodisulfide reductase subunit B2: Thivi_3111; heterodisulfide reductase subunit C2: Thivi_3112.
* Coenzyme M 7-mercaptoheptanoylthreonine-phosphate heterodisulfide <=> Coenzyme B + Coenzyme M. Coenzyme B + Coenzyme M + 2 Reduced ferredoxin + 2 H+ <=> Coenzyme M 7-mercaptoheptanoylthreonine-phosphate heterodisulfide + 2 Oxidized ferredoxin + 2 Hydrogen (R11943, EC 1.8.98.5). Catalysed by heterodisulfide reductase subunit B2: Thivi_3111; heterodisulfide reductase subunit C2: Thivi_3112.
* Coenzyme M 7-mercaptoheptanoylthreonine-phosphate heterodisulfide <=> Coenzyme B + Coenzyme M. Coenzyme B + Coenzyme M + 2 Reduced ferredoxin + 2 CO2 + 2 H+ <=> Coenzyme M 7-mercaptoheptanoylthreonine-phosphate heterodisulfide + 2 Oxidized ferredoxin + 2 Formate (R11944, EC 1.8.98.6). Catalysed by heterodisulfide reductase subunit B2: Thivi_3111; heterodisulfide reductase subunit C2: Thivi_3112.
* N-Acetyl-L-citrulline <=> L-Citrulline. N-Acetyl-L-citrulline + H2O <=> Acetate + L-Citrulline (R09107, EC 3.5.1.16). Catalysed by acetylornithine deacetylase: Thivi_2217.
* Anthraniloyl-CoA <=> 2-Methylquinolin-4-ol. Anthraniloyl-CoA + 2 Malonyl-CoA <=> 2-Methylquinolin-4-ol + 3 CO2 + 3 CoA (R12049, EC 2.3.1.-). Catalysed by acyl carrier protein: Thivi_0019, Thivi_2247.
* Indoleglycerol phosphate <=> Indole. Indoleglycerol phosphate <=> Indole + D-Glyceraldehyde 3-phosphate (R02340, EC 4.2.1.20). Catalysed by tryptophan synthase alpha chain: Thivi_0916; tryptophan synthase beta chain: Thivi_0917; tryptophan synthase beta chain: Thivi_0558.
* Nitrogen <=> Ammonia. 16 ATP + Nitrogen + 8 Reduced ferredoxin + 8 H+ + 16 H2O <=> 16 Orthophosphate + 16 ADP + 8 Oxidized ferredoxin + 2 Ammonia + Hydrogen (R05185, EC 1.18.6.1). Catalysed by nitrogenase molybdenum-iron protein alpha chain: Thivi_3648; nitrogenase iron protein NifH: Thivi_3647; nitrogenase molybdenum-iron protein beta chain: Thivi_1645, Thivi_3649.
* Hydroxylamine <=> Nitrite. Hydroxylamine + H2O + 4 Ferricytochrome c <=> Nitrite + 4 Ferrocytochrome c + 5 H+ (R10164, EC 1.7.2.6). Catalysed by hydroxylamine dehydrogenase: Thivi_1285, Thivi_1727.
* Nitric oxide <=> Nitrous oxide. 2 Nitric oxide + 2 Ferrocytochrome c + 2 H+ <=> Nitrous oxide + 2 Ferricytochrome c + H2O (R00294, EC 1.7.2.5). Catalysed by nitric oxide reductase subunit B: Thivi_3685.
* Acetate <=> Acetyl-CoA. ATP + Acetate + CoA <=> AMP + Diphosphate + Acetyl-CoA (R00235, EC 6.2.1.1). Catalysed by acetyl-CoA synthetase: Thivi_0244.
* 5,10-Methylenetetrahydrofolate <=> 5-Methyltetrahydrofolate. 5-Methyltetrahydrofolate + NAD+ <=> 5,10-Methylenetetrahydrofolate + NADH + H+ (R07168, EC 1.5.1.54). Catalysed by methylenetetrahydrofolate reductase (NADH): Thivi_3583.
* Thiamin monophosphate <=> Thiamine. Thiamin monophosphate + H2O <=> Thiamine + Orthophosphate (R02135, EC 3.1.3.100). Catalysed by ribosome biogenesis GTPase / thiamine phosphate phosphatase: Thivi_1656, Thivi_4069.
* Starch <=> Maltodextrin. Starch + n H2O <=> (n+1) Maltodextrin (R11261, EC 3.2.1.68). Catalysed by isoamylase: Thivi_1749, Thivi_4626.
* L-Threonine <=> 2-Oxobutanoate. L-Threonine <=> 2-Oxobutanoate + Ammonia (R00996, EC 4.3.1.19). Catalysed by threonine dehydratase: Thivi_3675.
* 7,8-Dihydroneopterin 3'-triphosphate <=> 6-Pyruvoyltetrahydropterin. 7,8-Dihydroneopterin 3'-triphosphate <=> 6-Pyruvoyltetrahydropterin + Triphosphate (R04286, EC 4.2.3.12). Catalysed by 6-pyruvoyltetrahydropterin/6-carboxytetrahydropterin synthase: Thivi_0093, Thivi_3266.
* L-Serine <=> O-Acetyl-L-serine. L-Serine + Acetyl-CoA <=> O-Acetyl-L-serine + CoA (R00586, EC 2.3.1.30). Catalysed by serine O-acetyltransferase: Thivi_1637, Thivi_3143.
* Ammonia <=> L-Glutamine. ATP + L-Glutamate + Ammonia <=> ADP + Orthophosphate + L-Glutamine (R00253, EC 6.3.1.2). Catalysed by glutamine synthetase: Thivi_2797.
* O-Phospho-L-homoserine <=> L-Threonine. O-Phospho-L-homoserine + H2O <=> L-Threonine + Orthophosphate (R01466, EC 4.2.3.1). Catalysed by threonine synthase: Thivi_0249.
* L-Serine <=> Pyruvate. L-Serine <=> Pyruvate + Ammonia (R00220, EC 4.3.1.19). Catalysed by threonine dehydratase: Thivi_3675.
* 8-Amino-7-(carboxyamino)nonanoate <=> Dethiobiotin. 8-Amino-7-(carboxyamino)nonanoate + ATP <=> Dethiobiotin + ADP + Orthophosphate (R12934, EC 6.3.3.3). Catalysed by dethiobiotin synthetase: Thivi_1766.
* L-Histidine <=> Hercynine. L-Histidine + 3 S-Adenosyl-L-methionine + H+ <=> Hercynine + 3 S-Adenosyl-L-homocysteine (R01169, EC 2.1.1.44). Catalysed by L-histidine Nalpha-methyltransferase: Thivi_3281.
* UDP-2-acetamido-2-deoxy-alpha-D-ribo-hex-3-uluronate <=> UDP-2-acetamido-3-amino-2,3-dideoxy-alpha-D-glucuronate. UDP-2-acetamido-2-deoxy-alpha-D-ribo-hex-3-uluronate + L-Glutamate <=> UDP-2-acetamido-3-amino-2,3-dideoxy-alpha-D-glucuronate + 2-Oxoglutarate (R10141, EC 2.6.1.98). Catalysed by UDP-2-acetamido-2-deoxy-ribo-hexuluronate aminotransferase: Thivi_2375.
* Rhamnosyl-N-acetyl-glucosaminyl-decaprenyl diphosphate + UDP-alpha-D-galactofuranose <=> Glycolipid 3. UDP-alpha-D-galactofuranose + Rhamnosyl-N-acetyl-glucosaminyl-decaprenyl diphosphate <=> UDP + Glycolipid 3 (R12078, EC 2.4.1.287). Catalysed by rhamnopyranosyl-N-acetylglucosaminyl-diphospho-decaprenol beta-1,3/1,4-galactofuranosyltransferase: Thivi_0131.
* Glycolipid 3 <=> Glycolipid 4. UDP-alpha-D-galactofuranose + Glycolipid 3 <=> UDP + Glycolipid 4 (R12079, EC 2.4.1.287). Catalysed by rhamnopyranosyl-N-acetylglucosaminyl-diphospho-decaprenol beta-1,3/1,4-galactofuranosyltransferase: Thivi_0131.
* gamma-Carotene <=> 1'-Hydroxy-gamma-carotene. gamma-Carotene + H2O <=> 1'-Hydroxy-gamma-carotene (R07516, EC 4.2.1.131). Catalysed by carotenoid 1,2-hydratase: Thivi_2016.
* 1'-Hydroxy-1',2'-dihydro-beta,psi-caroten-4'-one <=> Thiothece-474. 1'-Hydroxy-1',2'-dihydro-beta,psi-caroten-4'-one + S-Adenosyl-L-methionine <=> Thiothece-474 + S-Adenosyl-L-homocysteine (R12753, EC 2.1.1.210). Catalysed by demethylspheroidene O-methyltransferase: Thivi_2013.
* 1D-myo-Inositol 3-phosphate <=> myo-Inositol. 1D-myo-Inositol 3-phosphate + H2O <=> myo-Inositol + Orthophosphate (R01187, EC 3.1.3.25). Catalysed by myo-inositol-1(or 4)-monophosphatase: Thivi_2630, Thivi_3149.
* 1-Acyl-sn-glycerol 3-phosphate <=> Phosphatidate. Phosphatidate + CoA <=> 1-Acyl-sn-glycerol 3-phosphate + Acyl-CoA (R02241, EC 2.3.1.51). Catalysed by 1-acyl-sn-glycerol-3-phosphate acyltransferase: Thivi_2829.
* (S)-1-Pyrroline-5-carboxylate <=> L-Proline. L-Proline + NAD+ <=> (S)-1-Pyrroline-5-carboxylate + NADH + H+ (R01248, EC 1.5.1.2). Catalysed by pyrroline-5-carboxylate reductase: Thivi_3330.
* Prephenate <=> Phenylpyruvate. Prephenate <=> Phenylpyruvate + H2O + CO2 (R01373, EC 4.2.1.51). Catalysed by chorismate mutase / prephenate dehydratase: Thivi_2123.
* Phenylpyruvate <=> L-Phenylalanine. L-Phenylalanine + 2-Oxoglutarate <=> Phenylpyruvate + L-Glutamate (R00694, EC 2.6.1.1, 2.6.1.9). Catalysed by aspartate aminotransferase: Thivi_2619; histidinol-phosphate aminotransferase: Thivi_2124, Thivi_3225.
* alpha-D-Glucose 6-phosphate <=> D-Glucose 1-phosphate. D-Glucose 1-phosphate <=> alpha-D-Glucose 6-phosphate (R00959, EC 5.4.2.2). Catalysed by phosphoglucomutase: Thivi_0618.
* L-Arogenate <=> L-Phenylalanine. L-Arogenate <=> L-Phenylalanine + H2O + CO2 (R00691, EC 4.2.1.51). Catalysed by chorismate mutase / prephenate dehydratase: Thivi_2123.
* Thiosulfate <=> Tetrathionate. 2 Thiosulfate + 2 Ferricytochrome c <=> Tetrathionate + 2 Ferrocytochrome c (R00029, EC 1.8.2.2). Catalysed by thiosulfate dehydrogenase: Thivi_3993.
* Hexadecanoic acid <=> Palmitoyl-CoA. ATP + Hexadecanoic acid + CoA <=> AMP + Palmitoyl-CoA + Diphosphate (R01280, EC 6.2.1.3). Catalysed by long-chain-fatty-acid---CoA ligase: Thivi_0989, Thivi_3753.
* Ubiquinone + NADH + H+ => Ubiquinol + NAD+. Ubiquinone + NADH + H+ + 4 H+ <=> Ubiquinol + NAD+ + 4 H+ (R11945, EC 7.1.1.2). Catalysed by NADH-quinone oxidoreductase subunit A: Thivi_3912; NADH-quinone oxidoreductase subunit B: Thivi_1056, Thivi_3913; NADH-quinone oxidoreductase subunit C: Thivi_1057, Thivi_3914; NADH-quinone oxidoreductase subunit D: Thivi_1058, Thivi_3915; NADH-quinone oxidoreductase subunit E: Thivi_3916; NADH-quinone oxidoreductase subunit F: Thivi_3917; NADH-quinone oxidoreductase subunit G: Thivi_3918; NADH-quinone oxidoreductase subunit H: Thivi_1055, Thivi_3919; NADH-quinone oxidoreductase subunit I: Thivi_1061, Thivi_3920; NADH-quinone oxidoreductase subunit J: Thivi_3921; NADH-quinone oxidoreductase subunit K: Thivi_3922; NADH-quinone oxidoreductase subunit L: Thivi_3923; NADH-quinone oxidoreductase subunit M: Thivi_3924; NADH-quinone oxidoreductase subunit N: Thivi_3925; bidirectional [NiFe] hydrogenase diaphorase subunit: Thivi_1125; bidirectional [NiFe] hydrogenase diaphorase subunit: Thivi_1126; bidirectional [NiFe] hydrogenase diaphorase subunit: Thivi_1128.
* D-Ribose 5-phosphate <=> 5-Phospho-alpha-D-ribose 1-diphosphate. ATP + D-Ribose 5-phosphate <=> AMP + 5-Phospho-alpha-D-ribose 1-diphosphate (R01049, EC 2.7.6.1). Catalysed by ribose-phosphate pyrophosphokinase: Thivi_4178.
* Thiosulfate <=> Sulfate. Thiosulfate + 5 H2O + 8 Ferricytochrome c <=> 2 Sulfate + 8 Ferrocytochrome c + 10 H+ (R10151). Catalysed by L-cysteine S-thiosulfotransferase: Thivi_3803; L-cysteine S-thiosulfotransferase: Thivi_3804; S-sulfosulfanyl-L-cysteine sulfohydrolase: Thivi_2200; sulfur-oxidizing protein SoxY: Thivi_3138; sulfur-oxidizing protein SoxZ: Thivi_3139.
* Hydrogen sulfide <=> Sulfur. Hydrogen sulfide + 2 Ferricytochrome c <=> Sulfur + 2 Ferrocytochrome c + 2 H+ (R09499, EC 1.8.2.3). Catalysed by sulfide dehydrogenase [flavocytochrome c] flavoprotein chain: Thivi_1725, Thivi_1812, Thivi_1815, Thivi_4480; cytochrome subunit of sulfide dehydrogenase: Thivi_1726, Thivi_1816, Thivi_4481.
* 2-Oxoadipate <=> Glutaryl-CoA. 2-Oxoadipate + CoA + NAD+ <=> Glutaryl-CoA + CO2 + NADH + H+ (R01933, EC 1.2.1.-). Catalysed by dihydrolipoyl dehydrogenase: Thivi_0001, Thivi_3404; 2-oxoglutarate dehydrogenase E2 component (dihydrolipoamide succinyltransferase): Thivi_3854.
* Malonyl-[acyl-carrier protein] + Hexadecanoyl-[acp] <=> 3-Oxostearoyl-[acp]. Hexadecanoyl-[acp] + Malonyl-[acyl-carrier protein] <=> 3-Oxostearoyl-[acp] + Acyl-carrier protein + CO2 (R07762, EC 2.3.1.179, 2.3.1.41). Catalysed by 3-oxoacyl-[acyl-carrier-protein] synthase I: Thivi_2254; 3-oxoacyl-[acyl-carrier-protein] synthase II: Thivi_0020.
* 3-Oxostearoyl-[acp] <=> (3R)-3-Hydroxyoctadecanoyl-[acyl-carrier protein]. 3-Oxostearoyl-[acp] + NADPH + H+ <=> (3R)-3-Hydroxyoctadecanoyl-[acyl-carrier protein] + NADP+ (R07763, EC 1.1.1.100). Catalysed by 3-oxoacyl-[acyl-carrier protein] reductase: Thivi_0018, Thivi_3267.
* (3R)-3-Hydroxyoctadecanoyl-[acyl-carrier protein] <=> (2E)-Octadecenoyl-[acp]. (3R)-3-Hydroxyoctadecanoyl-[acyl-carrier protein] <=> (2E)-Octadecenoyl-[acp] + H2O (R07764, EC 2.3.1.-, 4.2.1.-). Catalysed by 3-hydroxyacyl-[acyl-carrier-protein] dehydratase: Thivi_2250, Thivi_2756.
* (2E)-Octadecenoyl-[acp] <=> Octadecanoyl-[acyl-carrier protein]. (2E)-Octadecenoyl-[acp] + NADH + H+ <=> Octadecanoyl-[acyl-carrier protein] + NAD+ (R07765, EC 1.3.1.9). Catalysed by enoyl-[acyl-carrier protein] reductase I: Thivi_0899, Thivi_0978.
* CoA <=> Acyl-carrier protein. CoA + Apo-[acyl-carrier protein] <=> Adenosine 3',5'-bisphosphate + Acyl-carrier protein (R01625, EC 2.7.8.-). Catalysed by 4'-phosphopantetheinyl transferase: Thivi_0005.
* Pantetheine 4'-phosphate <=> Dephospho-CoA. Dephospho-CoA + H2O <=> Pantetheine 4'-phosphate + AMP (R03036, EC 3.6.1.9). Catalysed by nucleoside triphosphate diphosphatase: Thivi_0804.
* (R)-3-Hydroxybutanoyl-CoA <=> Poly-beta-hydroxybutyrate. n (R)-3-Hydroxybutanoyl-CoA <=> Poly-beta-hydroxybutyrate + n CoA (R04254, EC 2.3.1.304). Catalysed by poly[(R)-3-hydroxyalkanoate] polymerase subunit PhaC: Thivi_3441; poly[(R)-3-hydroxyalkanoate] polymerase subunit PhaE: Thivi_3440.
* Propanoyl-CoA <=> Propanoyl phosphate. Propanoyl-CoA + Orthophosphate <=> Propanoyl phosphate + CoA (R00921, EC 2.3.1.8). Catalysed by phosphate acetyltransferase: Thivi_0976; phosphate acetyltransferase: Thivi_0492.
* L-Glutamate <=> L-Glutamine. L-Glutamine + H2O <=> L-Glutamate + Ammonia (R00256, EC 3.5.1.2, 6.3.5.5). Catalysed by glutaminase: Thivi_1403; carbamoyl-phosphate synthase large subunit: Thivi_1769; carbamoyl-phosphate synthase small subunit: Thivi_1770.
* L-Glutamate <=> D-Glutamate (R00260, EC 5.1.1.3). Catalysed by glutamate racemase: Thivi_3789.
* 2-Oxoglutarate <=> L-Glutamate. 2 L-Glutamate + NADP+ <=> L-Glutamine + 2-Oxoglutarate + NADPH + H+ (R00114, EC 1.4.1.13). Catalysed by glutamate synthase (NADPH) large chain: Thivi_2860; glutamate synthase (NADPH) small chain: Thivi_2861.
* (4R)-4-Hydroxy-2-oxoglutarate <=> L-erythro-4-Hydroxyglutamate. L-erythro-4-Hydroxyglutamate + 2-Oxoglutarate <=> (4R)-4-Hydroxy-2-oxoglutarate + L-Glutamate (R05052, EC 2.6.1.1). Catalysed by aspartate aminotransferase: Thivi_2619.
* Glyoxylate <=> Glycolate. Glycolate + Acceptor <=> Glyoxylate + Reduced acceptor (R00476, EC 1.1.99.14). Catalysed by glycolate dehydrogenase FAD-linked subunit: Thivi_1576; glycolate dehydrogenase FAD-binding subunit: Thivi_0674; glycolate dehydrogenase iron-sulfur subunit: Thivi_0675, Thivi_3597.
* Pyridoxine <=> Pyridoxine phosphate. Pyridoxine + Orthophosphate <=> Pyridoxine phosphate + H2O (R01911, EC 3.1.3.74). Catalysed by sugar-phosphatase / pyridoxal phosphatase: Thivi_2224.
* Ammonia <=> Hydroxylamine. Ammonia + NAD+ + H2O <=> Hydroxylamine + NADH + H+ (R00143, EC 1.7.99.1). Catalysed by hydroxylamine reductase: Thivi_3818.
* L-Aspartate <=> D-Aspartate (R00491, EC 5.1.1.13). Catalysed by aspartate racemase: Thivi_4097.
* Acetate <=> Acetyl adenylate. ATP + Acetate <=> Diphosphate + Acetyl adenylate (R00316, EC 6.2.1.1). Catalysed by acetyl-CoA synthetase: Thivi_0244.
* Acetyl adenylate <=> Acetyl-CoA. Acetyl adenylate + CoA <=> AMP + Acetyl-CoA (R00236, EC 6.2.1.1). Catalysed by acetyl-CoA synthetase: Thivi_0244.
* Acetyl phosphate <=> Acetate. Acetyl phosphate + H2O <=> Acetate + Orthophosphate (R00317, EC 3.6.1.7). Catalysed by acylphosphatase: Thivi_1134.
* L-Cysteate <=> 3-Sulfopyruvate. L-Cysteate + 2-Oxoglutarate <=> 3-Sulfopyruvate + L-Glutamate (R02433, EC 2.6.1.1). Catalysed by aspartate aminotransferase: Thivi_2619.
* D-Alanine <=> D-Alanyl-D-alanine. ATP + 2 D-Alanine <=> ADP + Orthophosphate + D-Alanyl-D-alanine (R01150, EC 6.3.2.4). Catalysed by D-alanine-D-alanine ligase: Thivi_2316.
* 3-Sulfinylpyruvate <=> 3-Sulfino-L-alanine. 3-Sulfino-L-alanine + 2-Oxoglutarate <=> 3-Sulfinylpyruvate + L-Glutamate (R02619, EC 2.6.1.1). Catalysed by aspartate aminotransferase: Thivi_2619.
